Fatty acid elongation in an organism or community that the file does not name
Subsystem of 4_Group3_ENRICHMENT (AuReMe/MeneVal), a genome-scale metabolic model of an organism or community that the file does not name. It holds 6 reactions and 8 genes.
The model file names no subsystems; reactions are grouped by the subsystem or pathway that their identifiers have in BiGG, VMH, KEGG or MetaCyc, so a group may be only a fragment of its pathway.

reaction | equation | compartment | EC | gene rule | PMID
RXN-20675: Putative crotonase | (2E)-dodec-2-enoyl-CoA + H2O -> (S)-3-hydroxydodecanoyl-CoA | cytosol | - | (c4793) or (c2886) or (c5301) or (c5023) | -
RXN-20676: (S)-3-Hydroxydodecanoyl-CoA:NAD+ oxidoreductase | (S)-3-hydroxydodecanoyl-CoA + NAD+ -> 3-oxododecanoyl-CoA + NADH + H+ | cytosol | - | (c4793) or (c2886) or (c2467) | -
RXN-14274: decanoyl-CoA C-acyltransferase | CoA + 3-oxododecanoyl-CoA -> acetyl-CoA + decanoyl-CoA | cytosol | - | (c2767) or (c4792) or (c2887) | -
RXN-20678: Putative crotonase | (2E)-oct-2-enoyl-CoA + H2O -> (S)-3-hydroxyoctanoyl-CoA | cytosol | - | (c4793) or (c2886) or (c5301) or (c5023) | -
RXN-20679: (S)-Hydroxyoctanoyl-CoA:NAD+ oxidoreductase | (S)-3-hydroxyoctanoyl-CoA + NAD+ -> 3-oxooctanoyl-CoA + H+ + NADH | cytosol | - | (c4793) or (c2886) or (c2467) | -
RXN-14277: hexanoyl-CoA C-acyltransferase | CoA + 3-oxooctanoyl-CoA -> acetyl-CoA + hexanoyl-CoA | cytosol | - | (c2767) or (c4792) or (c2887) | -

Genes: c2767, c4792, c2887, c4793, c2886, c5301, c5023, c2467